Alanine, aspartate and glutamate metabolism in Latilactobacillus curvatus
Subsystem of Lactobacillus curvatus strain MRS6 (Tjmoutinho/Lactobacillus), a genome-scale metabolic model of Latilactobacillus curvatus. It holds 4 reactions and 4 genes.
The model file names no subsystems; reactions are grouped by the subsystem or pathway that their identifiers have in BiGG, VMH, KEGG or MetaCyc, so a group may be only a fragment of its pathway.

1. N-Acetyl-L-aspartate amidohydrolase, EC 3.5.1.15
   H2O + N-Acetyl-L-aspartate ⇌ Acetate + L-Aspartate  (cytosol)
   Genes: 28038__SBML_DOT1SBML_DOT__peg_._219

2. L-Glutamate:ammonia ligase (ADP-forming), EC 6.3.1.2
   ATP + NH3 + L-Glutamate → ADP + Phosphate + L-Glutamine + H+  (cytosol)
   Genes: 28038__SBML_DOT1SBML_DOT__peg_._698

3. Carbon-dioxide:ammonia ligase (ADP-forming,carbamate-phosphorylating), EC 6.3.4.16, 6.3.4.16-
   H2O + 2 ATP + CO2 + NH3 ⇌ 2 ADP + Phosphate + 3 H+ + Carbamoylphosphate  (cytosol)
   Genes: 28038__SBML_DOT1SBML_DOT__peg_._395

4. L-Asparagine amidohydrolase, EC 3.5.1.1, 3.5.1.38
   H2O + L-Asparagine → NH3 + L-Aspartate  (cytosol)
   Genes: 28038__SBML_DOT1SBML_DOT__peg_._345

Genes: 28038__SBML_DOT1SBML_DOT__peg_._219, 28038__SBML_DOT1SBML_DOT__peg_._698, 28038__SBML_DOT1SBML_DOT__peg_._395, 28038__SBML_DOT1SBML_DOT__peg_._345